One subsystem of AGORA2 Streptococcus mutans W6, a genome-scale metabolic model of Streptococcus mutans W6, version 2.01: 12 reactions and 19 genes.

reaction | equation | compartment | EC | gene rule | PMID
3-deoxy-D-arabino-heptulosonate 7-phosphate synthetase | D-Erythrose 4-phosphate + Water + Phosphoenolpyruvate → 2-Dehydro-3-deoxy-D-arabino-heptonate 7-phosphate + hydrogenphosphate | cytosol | 4.1.2.15 | - | -
3-dehydroquinate synthase | 2-Dehydro-3-deoxy-D-arabino-heptonate 7-phosphate → 3-Dehydroquinate + hydrogenphosphate | cytosol | 4.2.3.4 | WP_002274487.1 or SMU78_RS04260 | -
3-dehydroquinate dehydratase, irreversible | 3-Dehydroquinate → 3-Dehydroshikimate + Water | cytosol | 4.2.1.10 | SMU78_RS04250 or WP_002272410.1 | -
shikimate dehydrogenase | 3-Dehydroshikimate + proton + Nicotinamide adenine dinucleotide phosphate - reduced ⇌ Nicotinamide adenine dinucleotide phosphate + Shikimate | cytosol | 1.1.1.25 | SMU78_RS04255 or WP_002277561.1 | -
shikimate kinase | ATP + Shikimate → ADP + proton + Shikimate 5-phosphate | cytosol | 2.7.1.71 | 857122.3.1068_1.peg | -
3-phosphoshikimate 1-carboxyvinyltransferase | Phosphoenolpyruvate + Shikimate 5-phosphate ⇌ 5-O-(1-Carboxyvinyl)-3-phosphoshikimate + hydrogenphosphate | cytosol | 2.5.1.19 | 857122.3.1069_6.peg | -
chorismate synthase | 5-O-(1-Carboxyvinyl)-3-phosphoshikimate → chorismate + hydrogenphosphate | cytosol | 4.2.3.5 | 857122.3.1072_9.peg | -
chorismate mutase | chorismate → Prephenate | cytosol | 5.4.99.5 | 857122.3.1534_10.peg or 857122.3.796_10.peg | -
L-arogenate:2-oxoglutarate aminotransferase | L-Arogenate + Oxaloacetate ⇌ L-aspartate + Prephenate | cytosol | 2.6.1.57 | 857122.3.1384_18.peg or 857122.3.1548_20.peg or 857122.3.175_21.peg or 857122.3.249_21.peg or 857122.3.374_21.peg | -
prephenate dehydratase | proton + Prephenate → Carbon dioxide + Water + keto-phenylpyruvate | cytosol | 4.2.1.51 | 857122.3.1067_13.peg | -
Phenylalanine Transaminase | 2-Oxoglutarate + L-phenylalanine ⇌ L-glutamate + keto-phenylpyruvate | cytosol | 2.6.1.1, 2.6.1.42, 2.6.1.5, 2.6.1.57, 2.6.1.58, 2.6.1.9 | 857122.3.1384_18.peg or 857122.3.1548_20.peg or 857122.3.175_21.peg or 857122.3.249_21.peg or 857122.3.374_21.peg | -
L-Phenylalanine Carboxy-Lyase | proton + L-phenylalanine → Carbon dioxide + 2-phenylethanamine | cytosol | 4.1.1.28, 4.1.1.53 | SMU78_RS08035 or WP_002277882.1 | -

Subsystem: Phenylalanine metabolism